One subsystem of Gut microbiome atlas model msp_0789, a genome-scale metabolic model of Prevotella sp. CAG:1185 (metagenomic species pangenome msp_0789): 3 reactions.
The model file names no subsystems; reactions are grouped by the subsystem or pathway that their identifiers have in BiGG, VMH, KEGG or MetaCyc, so a group may be only a fragment of its pathway.

1. ATP:lipoate adenylyltransferase, EC 2.7.7.63
   ATP + H+ + Lipoate <=> PPi + Lipoyl-AMP  (cytosol)

2. rxn07585, EC 2.7.7.63
   Lipoyl-AMP + Apoprotein => AMP + H+ + Protein N6-(lipoyl)lysine  (cytosol)

3. protein N6-(octanoyl)lysine:sulfur sulfurtransferase, EC 2.8.1.8
   2 S-Adenosyl-L-methionine + 2 S + Protein N6-(octanoyl)lysine => 2 L-Methionine + 2 5'-Deoxyadenosine + Protein N6-(lipoyl)lysine  (cytosol)

Subsystem: Lipoic acid metabolism